One subsystem of SRR22360821_bin.11 (ParkinsonLab/Chicken_microbiome), a genome-scale metabolic model of an organism or community that the file does not name: 26 reactions and 4 genes.

1. ATP:pyruvate 2-O-phosphotransferase, EC 2.7.1.40
   H+ + ADP + Phosphoenolpyruvate → ATP + Pyruvate  (cytosol)
   Genes: k141_101738_5037_3634
   KEGG R00200; MetaNetX MNXR103371

2. GTP:pyruvate 2-O-phosphotransferase, EC 2.7.1.40
   H+ + Phosphoenolpyruvate + GDP → Pyruvate + GTP  (cytosol)
   Genes: k141_101738_5037_3634
   KEGG R00430; MetaNetX MNXR100460

3. CTP:pyruvate 2-O-phosphotransferase, EC 2.7.1.40
   H+ + Phosphoenolpyruvate + CDP → Pyruvate + CTP  (cytosol)
   Genes: k141_101738_5037_3634
   KEGG R00572; MetaNetX MNXR103373

4. UTP:pyruvate 2-O-phosphotransferase, EC 2.7.1.40
   H+ + UDP + Phosphoenolpyruvate → Pyruvate + UTP  (cytosol)
   Genes: k141_101738_5037_3634
   KEGG R00659; MetaNetX MNXR103372

5. ITP:pyruvate 2-O-phosphotransferase, EC 2.7.1.40
   H+ + Phosphoenolpyruvate + IDP → Pyruvate + ITP  (cytosol)
   Genes: k141_101738_5037_3634
   KEGG R00724; MetaNetX MNXR103374

6. Ethanol:NAD+ oxidoreductase, EC 1.1.1.1
   NAD + Ethanol ⇌ H+ + Acetaldehyde + NADH  (cytosol)
   Genes: k141_22566_226_1368
   KEGG R00754; MetaNetX MNXR95725

7. Glycerol:NAD+ oxidoreductase, EC 1.1.1.1
   NAD + Glycerol ⇌ H+ + NADH + D-Glyceraldehyde  (cytosol)
   Genes: k141_22566_226_1368 or k141_59455_842_1732
   KEGG R01036; MetaNetX MNXR95709

8. dATP:pyruvate 2-O-phosphotransferase, EC 2.7.1.40
   H+ + Phosphoenolpyruvate + dADP → Pyruvate + dATP  (cytosol)
   Genes: k141_101738_5037_3634
   KEGG R01138; MetaNetX MNXR97145

9. 2-Phospho-D-glycerate 2,3-phosphomutase, EC 5.4.2.12
   2-Phospho-D-glycerate ⇌ 3-Phosphoglycerate  (cytosol)
   KEGG R01518; MetaNetX MNXR102547

10. dGTP:pyruvate 2-O-phosphotransferase, EC 2.7.1.40
   H+ + Phosphoenolpyruvate + dGDP → Pyruvate + dGTP  (cytosol)
   Genes: k141_101738_5037_3634
   KEGG R01858; MetaNetX MNXR95613

11. Retinol:NAD+ oxidoreductase, EC 1.1.1.1
   NAD + Retinol ⇌ H+ + NADH + Retinal  (cytosol)
   Genes: k141_22566_226_1368
   KEGG R02124; MetaNetX MNXR103439

12. NTP:pyruvate O2-phosphotransferase, EC 2.7.1.40
   H+ + Phosphoenolpyruvate + NDP → Pyruvate + NTP  (cytosol)
   Genes: k141_101738_5037_3634
   KEGG R02320; MetaNetX MNXR107441

13. Propane-1,3-diol:NAD+ 1-oxidoreductase, EC 1.1.1.202
   H+ + NADH + Propanal ⇌ NAD + Optal  (cytosol)
   Genes: k141_22566_220_1368
   KEGG R02377; MetaNetX MNXR95727

14. Phenylethylalcohol:NAD+ oxidoreductase, EC 1.1.1.1
   NAD + 2-phenylethanol ⇌ H+ + NADH + alpha-Tolualdehyde  (cytosol)
   Genes: k141_22566_226_1368
   KEGG R02611; MetaNetX MNXR95722

15. 4-Hydroxyphenylethanol:NAD+ oxidoreductase, EC 1.1.1.1
   NAD + Tyrosol ⇌ H+ + NADH + 4-Hydroxyphenylacetaldehyde  (cytosol)
   Genes: k141_22566_226_1368
   KEGG R04304; MetaNetX MNXR108795

16. rxn03282, EC 1.1.1.1
   NAD + 5beta-Cholestane-3alpha,7alpha,26-triol ⇌ H+ + NADH + 3alpha,7alpha-Dihydroxy-5beta-cholestan-26-al  (cytosol)
   Genes: k141_22566_226_1368
   KEGG R04805; MetaNetX MNXR109129

17. 3,4-Dihydroxyphenylethyleneglycol:NAD+ oxidoreductase, EC 1.1.1.1
   NAD + 3,4-Dihydroxyphenylethyleneglycol ⇌ H+ + NADH + 3,4-Dihydroxymandelaldehyde  (cytosol)
   Genes: k141_22566_226_1368
   KEGG R04880; MetaNetX MNXR94833

18. 3-Methylbutanol:NAD(P) oxidoreductase, EC 1.1.1.1
   NAD + Isoamyl alcohol ⇌ H+ + NADH + 3-Methylbutanal  (cytosol)
   Genes: k141_22566_226_1368
   MetaNetX MNXR95720

19. 1-hydroxymethylnaphthalene:NAD+ oxidoreductase, EC 1.1.1.1
   NAD + 1-Naphthalenemethanol ⇌ H+ + NADH + 1-Naphthaldehyde  (cytosol)
   Genes: k141_22566_226_1368
   KEGG R06917; MetaNetX MNXR110642

20. (2-naphthyl)methanol:NAD+ oxidoreductase, EC 1.1.1.1
   NAD + (2-Naphthyl)methanol ⇌ H+ + NADH + 2-Naphthaldehyde  (cytosol)
   Genes: k141_22566_226_1368
   KEGG R06927; MetaNetX MNXR110652

21. Trichloroethanol:NAD+ oxidoreductase, EC 1.1.1.1
   H+ + NADH + Chloral hydrate → H2O + NAD + Trichloroethanol  (cytosol)
   Genes: k141_22566_226_1368
   KEGG R07105; MetaNetX MNXR110813

22. alcophosphamide:NAD+ oxidoreductase, EC 1.1.1.1
   H+ + NADH + Aldophosphamide ⇌ NAD + Alcophosphamide  (cytosol)
   Genes: k141_22566_226_1368
   KEGG R08281; MetaNetX MNXR111836

23. 2-phenyl-1,3-propanediol monocarbamate:NAD+ oxidoreductase, EC 1.1.1.1
   NAD + 2-Phenyl-1,3-propanediol monocarbamate ⇌ H+ + NADH + 3-Carbamoyl-2-phenylpropionaldehyde  (cytosol)
   Genes: k141_22566_226_1368
   KEGG R08306; MetaNetX MNXR111858

24. 4-hydroxy-5-phenyltetrahydro-1,3-oxazin-2-one:NAD+ oxidoreductase, EC 1.1.1.1
   NAD + 4-Hydroxy-5-phenyltetrahydro-1,3-oxazin-2-one ⇌ H+ + NADH + 5-Phenyl-1,3-oxazinane-2,4-dione  (cytosol)
   Genes: k141_22566_226_1368
   KEGG R08310; MetaNetX MNXR111862

25. trans-3-Chloro-2-propene-1-ol:NAD+ oxidoreductase, EC 1.1.1.1
   NAD + trans-3-Chloro-2-propene-1-ol ⇌ H+ + NADH + 3-Chloroallyl aldehyde  (cytosol)
   Genes: k141_22566_226_1368
   KEGG R05233; MetaNetX MNXR109409

26. cis-3-Chloro-2-propene-1-ol:NAD+ oxidoreductase, EC 1.1.1.1
   NAD + cis-3-Chloro-2-propene-1-ol ⇌ H+ + NADH + cis-3-Chloroallyl aldehyde  (cytosol)
   Genes: k141_22566_226_1368
   KEGG R05234; MetaNetX MNXR109410

Genes: k141_101738_5037_3634, k141_22566_226_1368, k141_59455_842_1732, k141_22566_220_1368

Subsystem: heterolactic fermentation